Reactions with no subsystem in Helicobacter hepaticus ATCC 51449 (part 1 of 2)
Subsystem of KBase model GCF_000007905.1, a genome-scale metabolic model of Helicobacter hepaticus ATCC 51449. It holds 199 reactions and 147 genes.

1. FACOAL160(ISO) (rxn05250_c0), EC 6.2.1.3
   ATP + CoA + fa6 -> PPi + AMP + fa6coa  (cytosol)
   Genes: HH_RS00460

2. isohexadecanoyl-1-acylglycerol-3-phosphate O-acyltransferase (rxn10219_c0), EC 2.3.1.51
   fa6coa + 1-isohexadecanoyl-sn-glycerol 3-phosphate -> CoA + H+ + 1,2-diisohexadecanoyl-sn-glycerol 3-phosphate  (cytosol)
   Genes: HH_RS07835

3. isohexadecanoyl-phosphatidate cytidylyltransferase (rxn10225_c0), EC 2.7.7.41
   CTP + 1,2-diisohexadecanoyl-sn-glycerol 3-phosphate <-> PPi + H+ + CDP-1,2-diisohexadecanoylglycerol  (cytosol)
   Genes: HH_RS02620

4. isohexadecanoyl-CDPdiacylglycerol-serine O-phosphatidyltransferase (rxn10231_c0), EC 2.7.8.8
   L-Serine + CDP-1,2-diisohexadecanoylglycerol -> CMP + 2 H+ + Diisohexadecanoylphosphatidylserine  (cytosol)
   Genes: HH_RS04025

5. isohexadecanoyl-phosphatidylserine decarboxylase (rxn10237_c0), EC 4.1.1.65
   2 H+ + Diisohexadecanoylphosphatidylserine <-> CO2 + Diisohexadecanoylphosphatidylethanolamine  (cytosol)
   Genes: HH_RS08870

6. isohexadecanoyl-CDPdiacylglycerol:sn-glycerol-3-phosphate 3-phosphatidyltransferase (rxn10264_c0), EC 2.7.8.5
   Glycerol-3-phosphate + CDP-1,2-diisohexadecanoylglycerol <-> CMP + Diisohexadecanoylphosphatidylglycerophosphate  (cytosol)
   Genes: HH_RS08120

7. isohexadecanoyl-Phosphatidylglycerophosphate phosphohydrolase (rxn10270_c0), EC 3.1.3.27
   H2O + Diisohexadecanoylphosphatidylglycerophosphate -> Phosphate + H+ + Diisohexadecanoylphosphatidylglycerol  (cytosol)
   Genes: HH_RS07660

8. isohexadecanoyl-cardiolipin synthase (rxn10342_c0)
   2 Diisohexadecanoylphosphatidylglycerol <-> Glycerol + Isohexadecanoylcardiolipin (B. subtilis)  (cytosol)
   Genes: HH_RS03415

9. stearoyl-cardiolipin synthase (rxn10336_c0)
   2 Phosphatidylglycerol dioctadecanoyl <-> Glycerol + Stearoylcardiolipin (B. subtilis)  (cytosol)
   Genes: HH_RS03415

10. isoheptadecanoyl-cardiolipin synthase (rxn10337_c0)
   2 Diisoheptadecanoylphosphatidylglycerol <-> Glycerol + Isoheptadecanoylcardiolipin (B. subtilis)  (cytosol)
   Genes: HH_RS03415

11. anteisoheptadecanoyl-cardiolipin synthase (rxn10338_c0)
   2 Dianteisoheptadecanoylphosphatidylglycerol <-> Glycerol + Anteisoheptadecanoylcardiolipin (B. subtilis)  (cytosol)
   Genes: HH_RS03415

12. myristoyl-cardiolipin synthase (rxn10335_c0)
   2 Phosphatidylglycerol ditetradecanoyl <-> Glycerol + Myristoylcardiolipin (B. subtilis)  (cytosol)
   Genes: HH_RS03415

13. isopentadecanoyl-cardiolipin synthase (rxn10340_c0)
   2 Diisopentadecanoylphosphatidylglycerol <-> Glycerol + Isopentadecanoylcardiolipin (B. subtilis)  (cytosol)
   Genes: HH_RS03415

14. palmitoyl-cardiolipin synthase (rxn10334_c0)
   2 Phosphatidylglycerol dihexadecanoyl <-> Glycerol + Palmitoylcardiolipin (B. subtilis)  (cytosol)
   Genes: HH_RS03415

15. isotetradecanoyl-cardiolipin synthase (rxn10339_c0)
   2 Diisotetradecanoylphosphatidylglycerol <-> Glycerol + Isotetradecanoylcardiolipin (B. subtilis)  (cytosol)
   Genes: HH_RS03415

16. anteisopentadecanoyl-cardiolipin synthase (rxn10341_c0)
   2 Dianteisopentadecanoylphosphatidylglycerol <-> Glycerol + Anteisopentadecanoylcardiolipin (B. subtilis)  (cytosol)
   Genes: HH_RS03415

17. GramNegativeBiomass auto biomass (bio1_biomass)
   35.5403 H2O + 40.1102 ATP + 0.00309647 NAD + 0.00309647 NADP + 0.00309647 CoA + 0.00309647 FAD + 0.00309647 Pyridoxal phosphate + 0.00309647 S-Adenosyl-L-methionine + 0.219088 L-Glutamate + 0.00309647 Heme + 0.00309647 Mn2+ + 0.50987 Glycine + 0.00309647 Zn2+ + 0.427934 L-Alanine + 0.135407 GTP + 0.285438 L-Lysine + 0.200831 L-Aspartate + 0.00309647 GSH + 0.00309647 Sulfate + 0.246697 L-Arginine + 0.0841036 CTP + 0.219088 L-Glutamine + 0.179456 L-Serine + 0.00309647 TPP + 0.00309647 Cu2+ + 0.127801 L-Methionine + 0.0908319 UTP + 0.00309647 Ca2+ + 0.0472019 L-Tryptophan + 0.154519 L-Phenylalanine + 0.120677 L-Tyrosine + 0.0761465 L-Cysteine + 0.00309647 Tetrahydrofolate + 0.00309647 Cl- + 0.375389 L-Leucine + 0.0205415 dATP + 0.00309647 Putrescine + 0.0792636 L-Histidine + 0.184355 L-Proline + 0.200831 L-Asparagine + 0.00309647 Co2+ + 0.352233 L-Valine + 0.211073 L-Threonine + 0.00309647 Calomide + 0.00309647 10-Formyltetrahydrofolate + 0.00309647 K+ + 0.00309647 Riboflavin + 0.0115045 dGTP + 0.00309647 Mg + 0.00309647 Spermidine + 0.241799 L-Isoleucine + 0.00309647 5-Methyltetrahydrofolate + 0.0115045 dCTP + 0.0205415 TTP + 0.00309647 Siroheme + 0.0250106 Bactoprenyl diphosphate + 0.00309647 Fe2+ + 0.00309647 fe3 + 0.00309647 ACP + 0.00309647 2-Demethylmenaquinone 8 + 0.0250106 core oligosaccharide lipid A + 0.00309647 Menaquinone 8 + 0.010648 phosphatidylethanolamine dioctadecanoyl + 0.010648 Phosphatidylglycerol dioctadecanoyl + 0.00309647 Ubiquinone-8 + 0.0250106 Peptidoglycan polymer (n subunits) + 0.010648 Diisoheptadecanoylphosphatidylethanolamine + 0.010648 Dianteisoheptadecanoylphosphatidylethanolamine + 0.010648 Diisoheptadecanoylphosphatidylglycerol + 0.010648 Dianteisoheptadecanoylphosphatidylglycerol + 0.010648 Stearoylcardiolipin (B. subtilis) + 0.010648 Isoheptadecanoylcardiolipin (B. subtilis) + 0.010648 Anteisoheptadecanoylcardiolipin (B. subtilis) + Protein biosynthesis + DNA replication + RNA transcription -> 40 ADP + 39.9969 Phosphate + 0.48461 PPi + 40 H+ + 0.00309647 Dimethylbenzimidazole + 0.00309647 Cobinamide + Biomass + 0.00309647 apo-ACP + 0.0250106 Peptidoglycan polymer (n-1 subunits)  (cytosol)

18. Peptidoglycan subunit synthesis (rxn10199_c0)
   Undecaprenyl-diphospho-N-acetylmuramoyl--N-acetylglucosamine-L-ala-D-glu-meso-2-6-diaminopimeloyl-D-ala-D-ala + Peptidoglycan polymer (n-1 subunits) <-> Bactoprenyl diphosphate + Peptidoglycan polymer (n subunits)  (cytosol)
   Genes: HH_RS04355

19. isohexadecanoyl-Diacylglycerol kinase (rxn10258_c0), EC 2.7.1.107
   ATP + 1,2-Diisohexadecanoyl-sn-glycerol <-> ADP + 1,2-diisohexadecanoyl-sn-glycerol 3-phosphate  (cytosol)
   Genes: HH_RS01085

20. isohexadecanoyl-glycerol-3-phosphate O-acyltransferase (rxn10210_c0), EC 2.3.1.15
   Glycerol-3-phosphate + fa6coa -> CoA + 1-isohexadecanoyl-sn-glycerol 3-phosphate  (cytosol)
   Genes: HH_RS03375 and HH_RS04530

21. 14-methyl-pentadecanoyl-ACP:[acyl-carrier-protein] transferase (rxn05456_c0), EC 2.3.1.0
   CoA + 2 H+ + 14-methyl-pentadecanoyl-ACP <-> fa6coa + ACP  (cytosol)
   Genes: HH_RS06200

22. [Acyl-carrier-protein] acetyltransferase (rxn05457_c0)
   CoA + Myristoyl-ACP <-> Myristoyl-CoA + ACP  (cytosol)
   Genes: HH_RS06200

23. myristoyl-glycerol-3-phosphate O-acyltransferase (rxn10203_c0), EC 2.3.1.15
   Glycerol-3-phosphate + Myristoyl-CoA -> CoA + 1-tetradecanoyl-sn-glycerol 3-phosphate  (cytosol)
   Genes: HH_RS03375 and HH_RS04530

24. myristoyl-1-acylglycerol-3-phosphate O-acyltransferase (rxn10212_c0), EC 2.3.1.51
   H+ + Myristoyl-CoA + 1-tetradecanoyl-sn-glycerol 3-phosphate -> CoA + 1,2-ditetradecanoyl-sn-glycerol 3-phosphate  (cytosol)
   Genes: HH_RS07835

25. stearyl-ACP:[acyl-carrier-protein] transferase (rxn05459_c0), EC 2.3.1.3
   CoA + H+ + Octodecanoyl-ACP <-> strcoa + ACP  (cytosol)
   Genes: HH_RS06200

26. stearoyl-1-acylglycerol-3-phosphate O-acyltransferase (rxn10213_c0), EC 2.3.1.51
   H+ + strcoa + 1-octadecanoyl-sn-glycerol 3-phosphate -> CoA + 1,2-dioctadecanoyl-sn-glycerol 3-phosphate  (cytosol)
   Genes: HH_RS07835

27. 13-methyl-tetra-decanoyl-ACP:[acyl-carrier-protein] transferase (rxn05453_c0), EC 2.3.1.0
   CoA + 2 H+ + 13-methyl-tetra-decanoyl-ACP <-> fa3coa + ACP  (cytosol)
   Genes: HH_RS06200

28. isopentadecanoyl-glycerol-3-phosphate O-acyltransferase (rxn10208_c0), EC 2.3.1.15
   Glycerol-3-phosphate + fa3coa -> CoA + 1-isopentadecanoyl-sn-glycerol 3-phosphate  (cytosol)
   Genes: HH_RS03375 and HH_RS04530

29. isopentadecanoyl-1-acylglycerol-3-phosphate O-acyltransferase (rxn10217_c0), EC 2.3.1.51
   fa3coa + 1-isopentadecanoyl-sn-glycerol 3-phosphate -> CoA + H+ + 1,2-diisopentadecanoyl-sn-glycerol 3-phosphate  (cytosol)
   Genes: HH_RS07835

30. isopentadecanoyl-Diacylglycerol kinase (rxn10256_c0), EC 2.7.1.107
   ATP + 1,2-Diisopentadecanoyl-sn-glycerol <-> ADP + 1,2-diisopentadecanoyl-sn-glycerol 3-phosphate  (cytosol)
   Genes: HH_RS01085

31. isopentadecanoyl-phosphatidate cytidylyltransferase (rxn10223_c0), EC 2.7.7.41
   CTP + 1,2-diisopentadecanoyl-sn-glycerol 3-phosphate <-> PPi + H+ + CDP-1,2-diisopentadecanoylglycerol  (cytosol)
   Genes: HH_RS02620

32. isopentadecanoyl-CDPdiacylglycerol:sn-glycerol-3-phosphate 3-phosphatidyltransferase (rxn10262_c0), EC 2.7.8.5
   Glycerol-3-phosphate + CDP-1,2-diisopentadecanoylglycerol <-> CMP + Diisopentadecanoylphosphatidylglycerophosphate  (cytosol)
   Genes: HH_RS08120

33. isopentadecanoyl-Phosphatidylglycerophosphate phosphohydrolase (rxn10268_c0), EC 3.1.3.27
   H2O + Diisopentadecanoylphosphatidylglycerophosphate -> Phosphate + H+ + Diisopentadecanoylphosphatidylglycerol  (cytosol)
   Genes: HH_RS07660

34. isopentadecanoyl-CDPdiacylglycerol-serine O-phosphatidyltransferase (rxn10229_c0), EC 2.7.8.8
   L-Serine + CDP-1,2-diisopentadecanoylglycerol -> CMP + 2 H+ + Diisopentadecanoylphosphatidylserine  (cytosol)
   Genes: HH_RS04025

35. isopentadecanoyl-phosphatidylserine decarboxylase (rxn10235_c0), EC 4.1.1.65
   2 H+ + Diisopentadecanoylphosphatidylserine <-> CO2 + Diisopentadecanoylphosphatidylethanolamine  (cytosol)
   Genes: HH_RS08870

36. 2-methylbutanoyl-CoA:[acyl-carrier-protein] transferase (rxn05358_c0), EC 2.3.1.0
   2-Methylbutyryl-CoA + ACP <-> CoA + H+ + 2-methylbutyryl-ACP  (cytosol)
   Genes: HH_RS06200

37. 4-methyl-3-oxo-hexanoyl-ACP:malonyl-[acyl-carrier-protein] C-acyltransferase (decarboxylating) (rxn05359_c0), EC 2.3.1.0
   Malonyl-acyl-carrierprotein- + 2-methylbutyryl-ACP -> CO2 + ACP + 4-methyl-3-oxo-hexanoyl-ACP  (cytosol)
   Genes: HH_RS03605 and HH_RS03380

38. 2-methylpropionyl-CoA:[acyl-carrier-protein] transferase (rxn05408_c0), EC 2.3.1.0
   Isobutyryl-CoA + ACP <-> CoA + H+ + isobutyryl-ACP  (cytosol)
   Genes: HH_RS06200

39. 2-methylpropionyl-ACP:malonyl-[acyl-carrier-protein] C-acyltransferase (decarboxylating) (rxn05409_c0), EC 2.3.1.0
   Malonyl-acyl-carrierprotein- + isobutyryl-ACP -> CO2 + ACP + 4-methyl-3-oxo-pentanoyl-ACP  (cytosol)
   Genes: HH_RS03605 and HH_RS03380

40. 14-methyl-hexa-decanoyl-ACP:[acyl-carrier-protein] transferase (rxn05452_c0), EC 2.3.1.0
   CoA + 2 H+ + 14-methyl-hexa-decanoyl-ACP <-> fa12coa + ACP  (cytosol)
   Genes: HH_RS06200

41. anteisoheptadecanoyl-1-acylglycerol-3-phosphate O-acyltransferase (rxn10215_c0), EC 2.3.1.51
   fa12coa + 1-anteisoheptadecanoyl-sn-glycerol 3-phosphate -> CoA + H+ + 1,2-dianteisoheptadecanoyl-sn-glycerol 3-phosphate  (cytosol)
   Genes: HH_RS07835

42. anteisoheptadecanoyl-Diacylglycerol kinase (rxn10254_c0), EC 2.7.1.107
   ATP + 1,2-Dianteisoheptadecanoyl-sn-glycerol <-> ADP + 1,2-dianteisoheptadecanoyl-sn-glycerol 3-phosphate  (cytosol)
   Genes: HH_RS01085

43. anteisoheptadecanoyl-phosphatidate cytidylyltransferase (rxn10221_c0), EC 2.7.7.41
   CTP + 1,2-dianteisoheptadecanoyl-sn-glycerol 3-phosphate <-> PPi + H+ + CDP-1,2-dianteisoheptadecanoylglycerol  (cytosol)
   Genes: HH_RS02620

44. anteisoheptadecanoyl-CDPdiacylglycerol-serine O-phosphatidyltransferase (rxn10227_c0), EC 2.7.8.8
   L-Serine + CDP-1,2-dianteisoheptadecanoylglycerol -> CMP + 2 H+ + Dianteisoheptadecanoylphosphatidylserine  (cytosol)
   Genes: HH_RS04025

45. anteisoheptadecanoyl-phosphatidylserine decarboxylase (rxn10233_c0), EC 4.1.1.65
   2 H+ + Dianteisoheptadecanoylphosphatidylserine <-> CO2 + Dianteisoheptadecanoylphosphatidylethanolamine  (cytosol)
   Genes: HH_RS08870

46. anteisoheptadecanoyl-CDPdiacylglycerol:sn-glycerol-3-phosphate 3-phosphatidyltransferase (rxn10260_c0), EC 2.7.8.5
   Glycerol-3-phosphate + CDP-1,2-dianteisoheptadecanoylglycerol <-> CMP + Dianteisoheptadecanoylphosphatidylglycerophosphate  (cytosol)
   Genes: HH_RS08120

47. anteisoheptadecanoyl-Phosphatidylglycerophosphate phosphohydrolase (rxn10266_c0), EC 3.1.3.27
   H2O + Dianteisoheptadecanoylphosphatidylglycerophosphate -> Phosphate + H+ + Dianteisoheptadecanoylphosphatidylglycerol  (cytosol)
   Genes: HH_RS07660

48. anteisoheptadecanoyl-glycerol-3-phosphate O-acyltransferase (rxn10206_c0), EC 2.3.1.15
   Glycerol-3-phosphate + fa12coa -> CoA + 1-anteisoheptadecanoyl-sn-glycerol 3-phosphate  (cytosol)
   Genes: HH_RS03375 and HH_RS04530

49. 12-methyl-tetra-decanoyl-ACP:[acyl-carrier-protein] transferase (rxn05451_c0), EC 2.3.1.0
   CoA + 2 H+ + 12-methyl-tetra-decanoyl-ACP <-> fa4coa + ACP  (cytosol)
   Genes: HH_RS06200

50. anteisopentadecanoyl-glycerol-3-phosphate O-acyltransferase (rxn10209_c0), EC 2.3.1.15
   Glycerol-3-phosphate + fa4coa -> CoA + 1-anteisopentadecanoyl-sn-glycerol 3-phosphate  (cytosol)
   Genes: HH_RS03375 and HH_RS04530

51. anteisopentadecanoyl-1-acylglycerol-3-phosphate O-acyltransferase (rxn10218_c0), EC 2.3.1.51
   fa4coa + 1-anteisopentadecanoyl-sn-glycerol 3-phosphate -> CoA + H+ + 1,2-dianteisopentadecanoyl-sn-glycerol 3-phosphate  (cytosol)
   Genes: HH_RS07835

52. anteisopentadecanoyl-phosphatidate cytidylyltransferase (rxn10224_c0), EC 2.7.7.41
   CTP + 1,2-dianteisopentadecanoyl-sn-glycerol 3-phosphate <-> PPi + H+ + CDP-1,2-dianteisopentadecanoylglycerol  (cytosol)
   Genes: HH_RS02620

53. anteisopentadecanoyl-CDPdiacylglycerol-serine O-phosphatidyltransferase (rxn10230_c0), EC 2.7.8.8
   L-Serine + CDP-1,2-dianteisopentadecanoylglycerol -> CMP + 2 H+ + Dianteisopentadecanoylphosphatidylserine  (cytosol)
   Genes: HH_RS04025

54. anteisopentadecanoyl-phosphatidylserine decarboxylase (rxn10236_c0), EC 4.1.1.65
   2 H+ + Dianteisopentadecanoylphosphatidylserine <-> CO2 + Dianteisopentadecanoylphosphatidylethanolamine  (cytosol)
   Genes: HH_RS08870

55. anteisopentadecanoyl-CDPdiacylglycerol:sn-glycerol-3-phosphate 3-phosphatidyltransferase (rxn10263_c0), EC 2.7.8.5
   Glycerol-3-phosphate + CDP-1,2-dianteisopentadecanoylglycerol <-> CMP + Dianteisopentadecanoylphosphatidylglycerophosphate  (cytosol)
   Genes: HH_RS08120

56. anteisopentadecanoyl-Phosphatidylglycerophosphate phosphohydrolase (rxn10269_c0), EC 3.1.3.27
   H2O + Dianteisopentadecanoylphosphatidylglycerophosphate -> Phosphate + H+ + Dianteisopentadecanoylphosphatidylglycerol  (cytosol)
   Genes: HH_RS07660

57. anteisopentadecanoyl-Diacylglycerol kinase (rxn10257_c0), EC 2.7.1.107
   ATP + 1,2-Dianteisopentadecanoyl-sn-glycerol <-> ADP + 1,2-dianteisopentadecanoyl-sn-glycerol 3-phosphate  (cytosol)
   Genes: HH_RS01085

58. 12-methyl-tridecanoyl-ACP:[acyl-carrier-protein] transferase (rxn05455_c0), EC 2.3.1.0
   CoA + 2 H+ + 12-methyl-tridecanoyl-ACP <-> fa1coa + ACP  (cytosol)
   Genes: HH_RS06200

59. isotetradecanoyl-1-acylglycerol-3-phosphate O-acyltransferase (rxn10216_c0), EC 2.3.1.51
   fa1coa + 1-isotetradecanoyl-sn-glycerol 3-phosphate -> CoA + H+ + 1,2-diisotetradecanoyl-sn-glycerol 3-phosphate  (cytosol)
   Genes: HH_RS07835

60. isotetradecanoyl-phosphatidate cytidylyltransferase (rxn10222_c0), EC 2.7.7.41
   CTP + 1,2-diisotetradecanoyl-sn-glycerol 3-phosphate <-> PPi + H+ + CDP-1,2-diisotetradecanoylglycerol  (cytosol)
   Genes: HH_RS02620

61. isotetradecanoyl-CDPdiacylglycerol-serine O-phosphatidyltransferase (rxn10228_c0), EC 2.7.8.8
   L-Serine + CDP-1,2-diisotetradecanoylglycerol -> CMP + 2 H+ + Diisotetradecanoylphosphatidylserine  (cytosol)
   Genes: HH_RS04025

62. isotetradecanoyl-phosphatidylserine decarboxylase (rxn10234_c0), EC 4.1.1.65
   2 H+ + Diisotetradecanoylphosphatidylserine <-> CO2 + Diisotetradecanoylphosphatidylethanolamine  (cytosol)
   Genes: HH_RS08870

63. isotetradecanoyl-CDPdiacylglycerol:sn-glycerol-3-phosphate 3-phosphatidyltransferase (rxn10261_c0), EC 2.7.8.5
   Glycerol-3-phosphate + CDP-1,2-diisotetradecanoylglycerol <-> CMP + Diisotetradecanoylphosphatidylglycerophosphate  (cytosol)
   Genes: HH_RS08120

64. isotetradecanoyl-Phosphatidylglycerophosphate phosphohydrolase (rxn10267_c0), EC 3.1.3.27
   H2O + Diisotetradecanoylphosphatidylglycerophosphate -> Phosphate + H+ + Diisotetradecanoylphosphatidylglycerol  (cytosol)
   Genes: HH_RS07660

65. isotetradecanoyl-Diacylglycerol kinase (rxn10255_c0), EC 2.7.1.107
   ATP + 1,2-Diisotetradecanoyl-sn-glycerol <-> ADP + 1,2-diisotetradecanoyl-sn-glycerol 3-phosphate  (cytosol)
   Genes: HH_RS01085

66. isotetradecanoyl-glycerol-3-phosphate O-acyltransferase (rxn10207_c0), EC 2.3.1.15
   Glycerol-3-phosphate + fa1coa -> CoA + 1-isotetradecanoyl-sn-glycerol 3-phosphate  (cytosol)
   Genes: HH_RS03375 and HH_RS04530

67. 15-methyl-hexa-decanoyl-ACP:[acyl-carrier-protein] transferase (rxn05454_c0), EC 2.3.1.0
   CoA + 2 H+ + 15-methyl-hexa-decanoyl-ACP <-> fa11coa + ACP  (cytosol)
   Genes: HH_RS06200

68. isoheptadecanoyl-glycerol-3-phosphate O-acyltransferase (rxn10205_c0), EC 2.3.1.15
   Glycerol-3-phosphate + fa11coa -> CoA + 1-isoheptadecanoyl-sn-glycerol 3-phosphate  (cytosol)
   Genes: HH_RS03375 and HH_RS04530

69. isoheptadecanoyl-1-acylglycerol-3-phosphate O-acyltransferase (rxn10214_c0), EC 2.3.1.51
   fa11coa + 1-isoheptadecanoyl-sn-glycerol 3-phosphate -> CoA + H+ + 1,2-diisoheptadecanoyl-sn-glycerol 3-phosphate  (cytosol)
   Genes: HH_RS07835

70. isoheptadecanoyl-Diacylglycerol kinase (rxn10253_c0), EC 2.7.1.107
   ATP + 1,2-Diisoheptadecanoyl-sn-glycerol <-> ADP + 1,2-diisoheptadecanoyl-sn-glycerol 3-phosphate  (cytosol)
   Genes: HH_RS01085

71. isoheptadecanoyl-phosphatidate cytidylyltransferase (rxn10220_c0), EC 2.7.7.41
   CTP + 1,2-diisoheptadecanoyl-sn-glycerol 3-phosphate <-> PPi + H+ + CDP-1,2-diisoheptadecanoylglycerol  (cytosol)
   Genes: HH_RS02620

72. isoheptadecanoyl-CDPdiacylglycerol-serine O-phosphatidyltransferase (rxn10226_c0), EC 2.7.8.8
   L-Serine + CDP-1,2-diisoheptadecanoylglycerol -> CMP + 2 H+ + Diisoheptadecanoylphosphatidylserine  (cytosol)
   Genes: HH_RS04025

73. isoheptadecanoyl-phosphatidylserine decarboxylase (rxn10232_c0), EC 4.1.1.65
   2 H+ + Diisoheptadecanoylphosphatidylserine <-> CO2 + Diisoheptadecanoylphosphatidylethanolamine  (cytosol)
   Genes: HH_RS08870

74. isoheptadecanoyl-CDPdiacylglycerol:sn-glycerol-3-phosphate 3-phosphatidyltransferase (rxn10259_c0), EC 2.7.8.5
   Glycerol-3-phosphate + CDP-1,2-diisoheptadecanoylglycerol <-> CMP + Diisoheptadecanoylphosphatidylglycerophosphate  (cytosol)
   Genes: HH_RS08120

75. isoheptadecanoyl-Phosphatidylglycerophosphate phosphohydrolase (rxn10265_c0), EC 3.1.3.27
   H2O + Diisoheptadecanoylphosphatidylglycerophosphate -> Phosphate + H+ + Diisoheptadecanoylphosphatidylglycerol  (cytosol)
   Genes: HH_RS07660

76. 3-methylbutanoyl-CoA:[acyl-carrier-protein] transferase (rxn05383_c0), EC 2.3.1.0
   Isovaleryl-CoA + ACP <-> CoA + H+ + isovaleryl-ACP  (cytosol)
   Genes: HH_RS06200

77. 3-methylbutanoyl-ACP:malonyl-[acyl-carrier-protein] C-acyltransferase (decarboxylating) (rxn05384_c0), EC 2.3.1.0
   Malonyl-acyl-carrierprotein- + isovaleryl-ACP -> CO2 + ACP + 5-methyl-3-oxo-hexanoyl-ACP  (cytosol)
   Genes: HH_RS03605 and HH_RS03380

78. 5-methyl-3-oxo-hexanoyl-ACP:NADP+ oxidoreductase (rxn05385_c0), EC 1.1.1.0
   NADPH + H+ + 5-methyl-3-oxo-hexanoyl-ACP <-> NADP + 5-methyl-3-hydroxy-hexanoyl-ACP  (cytosol)
   Genes: HH_RS00470 and HH_RS07860 and HH_RS03620

79. 5-methyl-3-hydroxy-hexanoyl-ACP hydro-lyase (rxn05386_c0), EC 4.2.1.0
   5-methyl-3-hydroxy-hexanoyl-ACP -> H2O + 5-methyl-trans-hex-2-enoyl-ACP  (cytosol)

80. 5-methyl-trans-hex-2-enoyl-ACP:NAD+ oxidoreductase (A-specific) (rxn05439_c0), EC 1.3.1.0
   NADH + H+ + 5-methyl-trans-hex-2-enoyl-ACP -> NAD + 5-methyl-hexanoyl-ACP  (cytosol)
   Genes: HH_RS06345

81. 5-methyl-hexanoyl-ACP:malonyl-[acyl-carrier-protein] C-acyltransferase (decarboxylating) (rxn05388_c0), EC 2.3.1.0
   Malonyl-acyl-carrierprotein- + 5-methyl-hexanoyl-ACP -> CO2 + ACP + 7-methyl-3-oxo-octanoyl-ACP  (cytosol)
   Genes: HH_RS03605 and HH_RS03380

82. 7-methyl-3-oxo-octanoyl-ACP:NADP+ oxidoreductase (rxn05389_c0), EC 1.1.1.0
   NADPH + H+ + 7-methyl-3-oxo-octanoyl-ACP <-> NADP + 7-methyl-3-hydroxy-octanoyl-ACP  (cytosol)
   Genes: HH_RS00470 and HH_RS07860 and HH_RS03620

83. 7-methyl-3-hydroxy-octanoyl-ACP hydro-lyase (rxn05390_c0), EC 4.2.1.0
   7-methyl-3-hydroxy-octanoyl-ACP -> H2O + 7-methyl-trans-oct-2-enoyl-ACP  (cytosol)

84. 7-methyl-trans-oct-2-enoyl-ACP:NAD+ oxidoreductase (A-specific) (rxn05440_c0), EC 1.3.1.0
   NADH + H+ + 7-methyl-trans-oct-2-enoyl-ACP -> NAD + 7-methyl-octanoyl-ACP  (cytosol)
   Genes: HH_RS06345

85. 7-methyl-octanoyl-ACP:malonyl-[acyl-carrier-protein] C-acyltransferase (decarboxylating) (rxn05392_c0), EC 2.3.1.0
   Malonyl-acyl-carrierprotein- + 7-methyl-octanoyl-ACP -> CO2 + ACP + 9-methyl-3-oxo-decanoyl-ACP  (cytosol)
   Genes: HH_RS03605 and HH_RS03380

86. 9-methyl-3-oxo-decanoyl-ACP:NADP+ oxidoreductase (rxn05393_c0), EC 1.1.1.0
   NADPH + H+ + 9-methyl-3-oxo-decanoyl-ACP <-> NADP + 9-methyl-3-hydroxy-decanoyl-ACP  (cytosol)
   Genes: HH_RS00470 and HH_RS07860 and HH_RS03620

87. 9-methyl-3-hydroxy-decanoyl-ACP hydro-lyase (rxn05394_c0), EC 4.2.1.0
   9-methyl-3-hydroxy-decanoyl-ACP -> H2O + 9-methyl-trans-dec-2-enoyl-ACP  (cytosol)

88. 9-methyl-trans-dec-2-enoyl-ACP:NAD+ oxidoreductase (A-specific) (rxn05441_c0), EC 1.3.1.0
   NADH + H+ + 9-methyl-trans-dec-2-enoyl-ACP -> NAD + 9-methyl-decanoyl-ACP  (cytosol)
   Genes: HH_RS06345

89. 9-methyl-decanoyl-ACP:malonyl-[acyl-carrier-protein] C-acyltransferase (decarboxylating) (rxn05396_c0), EC 2.3.1.0
   Malonyl-acyl-carrierprotein- + 9-methyl-decanoyl-ACP -> CO2 + ACP + 11-methyl-3-oxo-dodecanoyl-ACP  (cytosol)
   Genes: HH_RS03605 and HH_RS03380

90. 11-methyl-3-oxo-dodecanoyl-ACP:NADP+ oxidoreductase (rxn05397_c0), EC 1.1.1.0
   NADPH + H+ + 11-methyl-3-oxo-dodecanoyl-ACP <-> NADP + 11-methyl-3-hydroxy-dodecanoyl-ACP  (cytosol)
   Genes: HH_RS00470 and HH_RS07860 and HH_RS03620

91. 11-methyl-3-hydroxy-dodecanoyl-ACP hydro-lyase (rxn05398_c0), EC 4.2.1.0
   11-methyl-3-hydroxy-dodecanoyl-ACP -> H2O + 11-methyl-trans-dodec-2-enoyl-ACP  (cytosol)

92. 11-methyl-trans-dodec-2-enoyl-ACP:NAD+ oxidoreductase (A-specific) (rxn05442_c0), EC 1.3.1.0
   NADH + H+ + 11-methyl-trans-dodec-2-enoyl-ACP -> NAD + 11-methyl-dodecanoyl-ACP  (cytosol)
   Genes: HH_RS06345